AGORA2 Clostridium innocuum 2959: Vitamin B6 metabolism
Organism: Clostridium innocuum 2959
7 reactions and 16 genes.

1. Erythrose 4-phosphate dehydrogenase (E4PD), EC 1.2.1.72
   D-Erythrose 4-phosphate + H2O + NAD+ <=> 4-Phospho-D-erythronate + 2 H+ + NADH  (cytosol)
   Genes: 999413.4.298.peg
   MetaNetX MNXR1822

2. Erythronate 4-phosphate (4per) dehydrogenase (PERD), EC 1.1.1.290
   4-Phospho-D-erythronate + NAD+ <=> H+ + NADH + 2-Oxo-3-hydroxy-4-phosphobutanoate  (cytosol)
   Genes: 999413.4.1212_4.peg or 999413.4.1226_4.peg or 999413.4.1662_4.peg or 999413.4.1676_4.peg or 999413.4.1679_4.peg or 999413.4.1681_4.peg or 999413.4.1690_4.peg or 999413.4.2408_4.peg or 999413.4.382_4.peg or 999413.4.3898_4.peg or 999413.4.4616_4.peg or 999413.4.529_4.peg
   MetaNetX MNXR4160

3. O-Phospho-4-hydroxy-L-threonine:2-oxoglutarate aminotransferase (OHPBAT), EC 2.6.1.52
   L-glutamate + 2-Oxo-3-hydroxy-4-phosphobutanoate <=> 2-Oxoglutarate + O-Phospho-4-hydroxy-L-threonine  (cytosol)
   Genes: 999413.4.3897.peg
   MetaNetX MNXR32039

4. 4-Hydroxy-L-threonine synthase (4HTHRS), EC 4.2.3.1
   H2O + O-Phospho-4-hydroxy-L-threonine => 4-Hydroxy-L-threonine + phosphate  (cytosol)
   Genes: g.32468.CDS.2884
   MetaNetX MNXR239

5. Pyridoxamine Kinase (PYDAMK), EC 2.7.1.35
   ATP + Pyridoxamine => ADP + H+ + Pyridoxamine 5-phosphate  (cytosol)
   Genes: g.32468.CDS.2463
   Rhea 25107; KEGG R02493; MetaNetX MNXR103357

6. Pyridoxal Kinase (PYDXK), EC 2.7.1.35
   ATP + Pyridoxal => ADP + H+ + Pyridoxal 5-phosphate  (cytosol)
   Genes: g.32468.CDS.2463
   Rhea 10227; KEGG R00174; MetaNetX MNXR103361

7. Pyridoxine Kinase (PYDXNK), EC 2.7.1.35
   ATP + Pyridoxine => ADP + H+ + Pyridoxine 5-phosphate  (cytosol)
   Genes: g.32468.CDS.2463
   Rhea 25111; KEGG R01909; MetaNetX MNXR103362

Genes: g.32468.CDS.2884, 999413.4.298.peg, 999413.4.3897.peg, 999413.4.1212_4.peg, 999413.4.1226_4.peg, 999413.4.1662_4.peg, 999413.4.1676_4.peg, 999413.4.1679_4.peg, 999413.4.1681_4.peg, 999413.4.1690_4.peg, 999413.4.2408_4.peg, 999413.4.382_4.peg, 999413.4.3898_4.peg, 999413.4.4616_4.peg, 999413.4.529_4.peg, g.32468.CDS.2463